One subsystem of filtered-Reactions.tbl (DriesClose/Validation-PaRMMoSaHN), a genome-scale metabolic model of an organism or community that the file does not name: 3 reactions and 1 gene.

1. ATP:D-glucose 6-phosphotransferase, EC 2.7.1.1, 2.7.1.2
   D-Glucose + ATP => H+ + ADP + D-glucose-6-phosphate  (cytosol)
   Genes: OCPOBL_00040
   KEGG R00299; MetaNetX MNXR100612

2. ATP:beta-D-glucose 6-phosphotransferase, EC 2.7.1.1, 2.7.1.2
   beta-D-Glucose + ATP => H+ + ADP + beta-D-Glucose 6-phosphate  (cytosol)
   Genes: OCPOBL_00040
   KEGG R01600; MetaNetX MNXR107081

3. ATP:alpha-D-glucose 6-phosphotransferase, EC 2.7.1.1, 2.7.1.2
   ATP + ALPHA-D-GLUCOSE => H+ + ADP + 6-O-phosphonato-alpha-D-glucopyranose  (cytosol)
   Genes: OCPOBL_00040

Subsystem: trehalose degradation II (cytosolic)